Reactions with no subsystem in Clostridium difficile (strain CD196) (part 4 of 5)
Subsystem of Path2Models BMID000000140775, a genome-scale metabolic model of Clostridium difficile (strain CD196). It holds 663 reactions and 433 genes.

403. MNXR64024_i, EC 1.1.1.100
   H(+) + a cis,cis-delta5,23-3-oxo-C42:2-[acp] + NADPH <-> a cis,cis-delta5,23-3-hydroxyC42:2-[acp] + NADP(+)  (intracellular)
   Genes: MetaCyc_GJED_1128_MONOMER

404. MNXR64017_i, EC 1.1.1.100
   H(+) + a cis,cis-delta15,33-3-oxo-C52:2-[acp] + NADPH <-> a cis,cis-delta15,33-3-hydroxy C52:2-[acp] + NADP(+)  (intracellular)
   Genes: MetaCyc_GJED_1128_MONOMER

405. MNXR23932_i, EC 1.1.1.100
   H(+) + a 3-oxo-stearoyl-[acp] + NADPH <-> a (R)-3-hydroxystearoyl-[acp] + NADP(+)  (intracellular)

406. MNXR23933_i, EC 4.2.1.59
   a trans-octadec-2-enoyl-[acp] + H2O <-> a (R)-3-hydroxystearoyl-[acp]  (intracellular)

407. MNXR64080_i, EC 1.1.1.100
   H(+) + a cis-delta5-3-oxo-C24:1-[acp] + NADPH <-> a cis-delta5-3-hydroxyC24:1-[acp] + NADP(+)  (intracellular)

408. MNXR64056_i, EC 1.1.1.100
   H(+) + a cis,cis-delta7,25-3-oxo-C44:2-[acp] + NADPH <-> a cis,cis-delta7,25-3-hydroxyC44:2-[acp] + NADP(+)  (intracellular)
   Genes: MetaCyc_GJED_1128_MONOMER

409. MNXR62742_i, EC 1.1.1.100
   H(+) + NADPH + a 3-oxo-docosapentaenoyl [acp] <-> NADP(+) + 3R-hydroxy-docosapentaenoyl [acp]  (intracellular)

410. MNXR20969_i, EC 1.1.1.100
   H(+) + a 3-oxo-cis-Δ9-hexadecenoyl-[acp] + NADPH <-> a 3R-hydroxy cis Δ9-hexadecenoyl-[acp] + NADP(+)  (intracellular)

411. MNXR20970_i, EC 4.2.1.59
   a 3R-hydroxy cis Δ9-hexadecenoyl-[acp] <-> a trans-Δ3-cis-Δ9-hexadecenoyl-[acp] + H2O  (intracellular)

412. MNXR23864_i, EC 1.1.1.100
   H(+) + NADPH + a 3-oxo-hexanoyl-[acp] <-> an (R)-3-hydroxyhexanoyl-[acp] + NADP(+)  (intracellular)

413. MNXR23865_i, EC 4.2.1.59
   H2O + a trans hex-2-enoyl-[acp] <-> an (R)-3-hydroxyhexanoyl-[acp]  (intracellular)

414. MNXR64086_i, EC 1.1.1.100
   H(+) + a cis-delta17-3-oxo-C36:1-[acp] + NADPH <-> a cis-delta17-3-hydroxyC36:1-[acp] + NADP(+)  (intracellular)

415. MNXR62733_i, EC 1.1.1.100
   H(+) + NADPH + 3-oxo-eicosatrienoyl-CoA <-> NADP(+) + 3-hydroxy-eicosatrienoyl-CoA  (intracellular)
   Genes: MetaCyc_GJED_1128_MONOMER

416. MNXR23861_i, EC 1.1.1.100
   H(+) + NADPH + an acetoacetyl-[acp] <-> NADP(+) + a (R)-3-hydroxybutanoyl-[acp]  (intracellular)
   Genes: MetaCyc_GJED_1128_MONOMER

417. MNXR20006_i, EC 4.2.1.59
   H2O + a crotonyl-[acp] <-> a (R)-3-hydroxybutanoyl-[acp]  (intracellular)

418. MNXR62989_i, EC 1.1.1.100
   H(+) + NADPH + 3-oxo-docosapentaenoyl-CoA <-> NADP(+) + 3-hydroxy-docosapentaenoyl-CoA  (intracellular)
   Genes: MetaCyc_GJED_1128_MONOMER

419. CoA:NADP+ oxidoreductase, EC 1.8.1.14
   H(+) + CoA-disulfide + NADPH <-> 2 CoA + NADP(+)  (intracellular)
   Genes: MetaCyc_GJED_2467_MONOMER

420. RXN3O-1803
   a palmitoyl-[acp] + a malonyl-[acp] <-> a 3-oxo-stearoyl-[acp] + CO(2) + holo-[acyl-carrier protein]  (intracellular)

421. MNXR63788_i, EC 2.3.1.41
   H(+) + a palmitoyl-[acp] + malonyl-CoA <-> a 3-oxo-stearoyl-[acp] + CoA + CO(2)  (intracellular)

422. N-carbamoyl-L-amino acid amidohydrolase, EC 3.5.1.87
   CO(2) + NH4(+) + an L-amino acid <-> N-carbamoyl-L-amino acid + H2O  (intracellular)
   Genes: MetaCyc_GJED_1980_MONOMER

423. MNXR62388_i, EC 2.3.1.180
   a 3-oxo-glutaryl-[acp] methyl ester + CoA + CO(2) <-> a malonyl-[acp] + malonyl-CoA methyl ester  (intracellular)
   Genes: MetaCyc_GJED_1125_MONOMER

424. pyruvate carboxy-lyase (acetaldehyde-forming), EC 4.1.1.1, 4.1.1.7, 4.1.1.72, 4.1.1.74, 4.1.1.82
   H(+) + pyruvate <-> CO(2) + acetaldehyde  (intracellular)
   Genes: MetaCyc_GJED_1958_MONOMER

425. MNXR62271_i, EC 1.1.5.5
   ethanol + L-glutamine residue <-> an ubiquinol + acetaldehyde  (intracellular)
   Genes: MetaCyc_GJED_441_MONOMER or MetaCyc_GJED_2843_MONOMER or MetaCyc_GJED_2885_MONOMER

426. MNXR63900_i, EC 1.1.5.3
   L-glutamine residue + sn-glycerol 3-phosphate(2-) <-> an ubiquinol + glycerone phosphate  (intracellular)
   Genes: MetaCyc_GJED_2558_MONOMER

427. MNXR63948_i, EC 1.3.5.2, 1.3.99.11
   (S)-dihydroorotate + L-glutamine residue <-> an ubiquinol + orotate  (intracellular)
   Genes: MetaCyc_GJED_2024_MONOMER or MetaCyc_GJED_3078_MONOMER

428. MNXR61961_i, EC 1.1.5.2
   beta-D-glucose + L-glutamine residue <-> an ubiquinol + D-glucono-1,5-lactone  (intracellular)

429. MNXR55516_i, EC 1.1.5.3, 1.1.99.5
   Ubiquinone-8 + sn-glycerol 3-phosphate(2-) <-> ubiquinol-8 + glycerone phosphate  (intracellular)
   Genes: MetaCyc_GJED_2558_MONOMER

430. MNXR49865_i, EC 1.1.5.3
   glycerone phosphate + an electron-transfer-related quinol <-> an electron-transfer-related quinone + sn-glycerol 3-phosphate(2-)  (intracellular)
   Genes: MetaCyc_GJED_2558_MONOMER

431. MNXR49244_i, EC 1.1.5.-
   pyruvate + an electron-transfer-related quinol <-> an electron-transfer-related quinone + (R)-lactate  (intracellular)

432. MNXR63889_i
   H(+) + ADP + 3-(3-sn-phosphatidyl)-sn-glycerol 1-phosphate <-> ATP + sn-glycerol 3-phosphate(2-)  (intracellular)
   Genes: MetaCyc_GJED_2007_MONOMER

433. RXN-13805
   hexadecanedioyl-CoA: C37H60N7O19P3S + sn-glycerol 3-phosphate(2-) <-> CoA + 1-C16:0-DCA-2-LPA: C19H35O9P  (intracellular)
   Genes: MetaCyc_GJED_1124_MONOMER

434. acyl-ACP:sn-glycerol-3-phosphate 1-O-acyltransferase, EC 2.3.1.15
   sn-glycerol 3-phosphate(2-) + acyl-[acyl-carrier protein] <-> 1-acyl-sn-glycerol 3-phosphate + holo-[acyl-carrier protein]  (intracellular)
   Genes: MetaCyc_GJED_1124_MONOMER

435. MNXR63775_i, EC 3.1.2.14
   H2O + a stearoyl-[acp] <-> H(+) + stearate + holo-[acyl-carrier protein]  (intracellular)

436. MNXR37479_i
   intracellular S0 + holo-[acyl-carrier protein] <-> a perthiol + intracellular S0  (intracellular)

437. MNXR23095_i
   glutathione + intracellular S0 <-> S-sulfanylglutathionate(1-)  (intracellular)

438. MNXR37333_i
   2 H(+) + 2 S-sulfanylglutathionate(1-) <-> bisorganyltrisulfane + hydrogen sulfide  (intracellular)

439. MNXR63944_i, EC 2.8.1.-
   H(+) + thioredoxin disulfide + HSO(3)(-) + hydrogen sulfide <-> thioredoxin + trioxidosulfanidosulfate(1-)  (intracellular)
   Genes: MetaCyc_GJED_219_MONOMER

440. 2'-Deoxyribonucleoside diphosphate:oxidized-thioredoxin 2'-oxidoreductase, EC 1.17.4.1
   thioredoxin + ribonucleoside diphosphate <-> thioredoxin disulfide + H2O + 2'-deoxyribonucleoside diphosphate  (intracellular)
   Genes: MetaCyc_GJED_1209_MONOMER or MetaCyc_GJED_2872_MONOMER or MetaCyc_GJED_2873_MONOMER

441. MNXR63596_i, EC 1.8.4.11
   thioredoxin + a protein-L-methionine-(S)-S-oxide <-> thioredoxin disulfide + H2O + L-methionine zwitterion  (intracellular)
   Genes: MetaCyc_GJED_2112_MONOMER

442. MNXR61744_i, EC 3.4.11.18
   H2O + a protein with N-terminal methionine <-> L-methionine zwitterion + a peptide  (intracellular)
   Genes: MetaCyc_GJED_151_MONOMER or MetaCyc_GJED_1604_MONOMER

443. MNXR61474_i, EC 1.8.4.12
   thioredoxin + a protein-L-methionine-(R)-S-oxide <-> thioredoxin disulfide + H2O + L-methionine zwitterion  (intracellular)
   Genes: MetaCyc_GJED_2112_MONOMER

444. MNXR24120_i, EC 2.4.99.17
   2 H(+) + an epoxyqueuosine34 in tRNA + adenine + L-methionine zwitterion <-> a 7-aminomethyl-7-deazaguanosine34 in tRNA + S-adenosyl-L-methionine  (intracellular)
   Genes: MetaCyc_GJED_2736_MONOMER

445. MNXR63854_i, EC 2.4.2.29
   7-ammoniomethyl-7-deazaguanine + a guanine34 in tRNA <-> a 7-aminomethyl-7-deazaguanosine34 in tRNA + guanine  (intracellular)
   Genes: MetaCyc_GJED_2734_MONOMER

446. MNXR24172_i, EC 3.2.2.1
   H2O + guanosine <-> aldehydo-D-ribose + guanine  (intracellular)

447. MNXR20082_i, EC 3.2.2.7
   H2O + adenosine <-> adenine + aldehydo-D-ribose  (intracellular)
   Genes: MetaCyc_GJED_1691_MONOMER

448. MNXR22786_i
   H(+) + ribose-1-arsenate + dihydrolipoate <-> lipoate + aldehydo-D-ribose + arsenite(1-)  (intracellular)
   Genes: MetaCyc_GJED_1783_MONOMER

449. MNXR24255_i
   beta-D-ribose <-> aldehydo-D-ribose  (intracellular)

450. MNXR62118_i, EC 2.7.1.15
   H(+) + ADP + D-ribose 5-phosphate <-> aldehydo-D-ribose + ATP  (intracellular)
   Genes: MetaCyc_GJED_401_MONOMER

451. MNXR5507_i, EC 3.2.2.-
   H2O + cytidine <-> aldehydo-D-ribose + cytosine  (intracellular)

452. MNXR6175_i, EC 3.2.2.3
   H2O + uridine <-> uracil + aldehydo-D-ribose  (intracellular)
   Genes: MetaCyc_GJED_1691_MONOMER

453. MNXR24137_i, EC 3.2.2.27
   uracil + an AP(apurinic or apyrimidinic) site created by glycosylic bond cleavage <-> a DNA with uracil  (intracellular)
   Genes: MetaCyc_GJED_2414_MONOMER

454. MNXR24028_i, EC 1.20.4.1
   H2O + arsenite(1-) + an oxidized glutaredoxin <-> a reduced glutaredoxin + arsenate(2-)  (intracellular)
   Genes: MetaCyc_GJED_1783_MONOMER

455. MNXR37677_i, EC 2.4.2.1
   purine ribonucleoside + arsenate(2-) <-> ribose-1-arsenate + purine nucleobase  (intracellular)
   Genes: MetaCyc_GJED_1170_MONOMER

456. RXN-14029
   a purine 2'-deoxyribonucleoside: + phosphate <-> purine nucleobase + 2-deoxy-alpha-D-ribose 1-phosphate(2-)  (intracellular)
   Genes: MetaCyc_GJED_1170_MONOMER

457. MNXR37237_i, EC 2.4.2.1
   purine ribonucleoside + phosphate <-> alpha-D-ribose 1-phosphate(2-) + purine nucleobase  (intracellular)
   Genes: MetaCyc_GJED_1170_MONOMER

458. MNXR62083_i, EC 2.4.2.2
   H(+) + pyrimidine nucleoside + phosphate <-> alpha-D-ribose 1-phosphate(2-) + pyrimidine nucleobase  (intracellular)
   Genes: MetaCyc_GJED_1171_MONOMER

459. MNXR62751_i, EC 3.5.1.-
   H2O + a [lipoyl-carrier protein] N6-lipoyl-L-lysine <-> lipoate + lipoylprotein  (intracellular)

460. MNXR24114_i, EC 2.7.7.63
   H(+) + an apo glycine-cleavage complex H protein + lipoate + ATP <-> diphosphate(3-) + AMP + a [glycine-cleavage complex H protein] N6-lipoyl-L-lysine  (intracellular)
   Genes: MetaCyc_GJED_97_MONOMER or MetaCyc_GJED_762_MONOMER or MetaCyc_GJED_1662_MONOMER

461. MNXR62752_i, EC 2.3.1.200
   a [lipoyl-carrier protein] N6-lipoyl-L-lysine + glycine cleavage system lipoyl carrier <-> a [glycine-cleavage complex H protein] N6-lipoyl-L-lysine + lipoylprotein  (intracellular)

462. MNXR62758_i, EC 2.7.7.63
   AMP + a [glycine-cleavage complex H protein] N6-lipoyl-L-lysine <-> an apo glycine-cleavage complex H protein + lipoyl-AMP(1-)  (intracellular)
   Genes: MetaCyc_GJED_97_MONOMER or MetaCyc_GJED_762_MONOMER or MetaCyc_GJED_1662_MONOMER

463. MNXR63595_i, EC 2.7.7.63
   AMP + a [lipoyl-carrier protein] N6-lipoyl-L-lysine <-> lipoyl-AMP(1-) + lipoylprotein  (intracellular)
   Genes: MetaCyc_GJED_97_MONOMER or MetaCyc_GJED_762_MONOMER or MetaCyc_GJED_1662_MONOMER

464. diphosphate phosphohydrolase, EC 3.6.1.1
   H(+) + 2 phosphate <-> diphosphate(3-) + H2O  (intracellular)
   Genes: MetaCyc_GJED_440_MONOMER

465. MNXR62135_i, EC 2.9.1.2
   selenophosphate + O-phospho-L-seryl-tRNA(Sec) <-> diphosphate(3-) + H2O + L-selenocysteinyl-tRNA(Sec)  (intracellular)
   Genes: MetaCyc_GJED_2427_MONOMER or MetaCyc_GJED_3552_MONOMER

466. MNXR55232_i
   2-Amino-4-hydroxy-6-hydroxymethyl-7,8-dihydropteridine diphosphate + 4-(β-D-ribofuranosyl)aminobenzene-5'-phosphate <-> 2 H(+) + diphosphate(3-) + 7,8-H2pterin-6-yl-methyl-4-(β-D-ribofuranosyl)aminobenzene 5'-phosphate  (intracellular)
   Genes: MetaCyc_GJED_1407_MONOMER

467. MNXR3900_i, EC 3.6.1.-
   H2O + dATP <-> H(+) + diphosphate(3-) + dAMP  (intracellular)
   Genes: MetaCyc_GJED_1251_MONOMER

468. MNXR61858_i, EC 6.2.1.3
   diphosphate(3-) + AMP + a 2,3,4-saturated fatty acyl CoA <-> CoA + ATP + a 2,3,4-saturated fatty acid  (intracellular)

469. MNXR64197_i, EC 3.1.2.2
   H2O + a 2,3,4-saturated fatty acyl CoA <-> H(+) + CoA + a 2,3,4-saturated fatty acid  (intracellular)

470. MNXR63932_i, EC 2.7.7.41
   H(+) + a 1,2-diacylglycerol-3-phosphate + CTP(3-) <-> diphosphate(3-) + a CDP-2,3,4-saturated-diacylglycerol  (intracellular)
   Genes: MetaCyc_GJED_2081_MONOMER

471. MNXR22341_i, EC 6.2.1.3
   diphosphate(3-) + AMP + 3-[(3aS,4S,7aS)-7a-methyl-1,5-dioxo-octahydro-1H-inden-4-yl]propanoyl-CoA <-> CoA + ATP + 9,17-dioxo-1,2,3,4,10,19-hexanorandrostan-5-oate  (intracellular)

472. MNXR21397_i, EC 6.3.1.-
   H(+) + diphosphate(3-) + N-acetylmuramoyl-L-alanyl-D-isoglutaminyl-N-(β-D-asparaginyl)-L-lysyl-D-alanyl-D-alanine-diphosphoundecaprenyl-N-acetylglucosamine + AMP <-> N-acetylmuramoyl-L-alanyl-D-isoglutaminyl-N-(β-D-asparatyl)-L-lysyl-D-alanyl-D-alanine-diphosphoundecaprenyl-N-acetylglucosamine + NH4(+) + ATP  (intracellular)
   Genes: MetaCyc_GJED_464_MONOMER or MetaCyc_GJED_1640_MONOMER or MetaCyc_GJED_2623_MONOMER

473. MNXR24220_i, EC 1.7.2.2
   7 H(+) + nitrite + 6 a reduced cytochrome c552 <-> 6 an oxidized cytochrome c552 + NH4(+) + 2 H2O  (intracellular)

474. MNXR24226_i
   H(+) + NH4(+) <-> NH4(+)  (intracellular)

475. 2,3-diaminopropanoate ammonia-lyase (adding water; pyruvate-forming), EC 4.3.1.15
   H(+) + 3-amino-L-alanine + H2O <-> 2 NH4(+) + pyruvate  (intracellular)
   Genes: MetaCyc_GJED_2032_MONOMER or MetaCyc_GJED_3083_MONOMER

476. RXN-14033
   alpha-aminobutyric acid + H2O <-> 2-oxobutanoate + NH4(+) + 2 H(+)  (intracellular)
   Genes: MetaCyc_GJED_3466_MONOMER

477. MNXR37249_i, EC 3.5.4.8
   H2O + 4-aminoimidazole <-> 2 H(+) + NH4(+) + 4-imidazolone  (intracellular)

478. MNXR37275_i, EC 3.5.2.-
   H(+) + H2O + 4-imidazolone <-> N-formimidoylglycine zwitterion  (intracellular)

479. MNXR61854_i, EC 4.1.3.3
   pyruvate + N-acetyl-alpha-D-mannosamine <-> N-acetylneuraminate  (intracellular)
   Genes: MetaCyc_GJED_2179_MONOMER

480. 3-mercaptopyruvate:cyanide sulfurtransferase, EC 2.8.1.2
   H(+) + pyruvate + isothiocyanic acid <-> H(+) + 3-mercaptopyruvate + hydrogen cyanide  (intracellular)
   Genes: MetaCyc_GJED_1492_MONOMER

481. MNXR63102_i, EC 3.2.1.21
   H2O + (R)-4-hydroxymandelonitrile beta-D-glucoside <-> beta-D-glucose + hydrogen cyanide + 4-hydroxybenzaldehyde  (intracellular)
   Genes: MetaCyc_GJED_83_MONOMER

482. MNXR24841_i, EC 3.2.1.93
   H2O + alpha,alpha-trehalose 6-phosphate(2-) <-> beta-D-glucose + beta-D-glucose 6-phosphate(2-)  (intracellular)
   Genes: MetaCyc_GJED_2973_MONOMER

483. MNXR20531_i, EC 3.2.1.122
   H2O + maltose 6'-phosphate(2-) <-> beta-D-glucose + beta-D-glucose 6-phosphate(2-)  (intracellular)
   Genes: MetaCyc_GJED_1287_MONOMER or MetaCyc_GJED_2937_MONOMER

484. MNXR61839_i, EC 3.2.1.86
   H2O + 6-phosphonato-beta-D-glucosyl-(1->4)-D-glucose(2-) <-> beta-D-glucose + beta-D-glucose 6-phosphate(2-)  (intracellular)
   Genes: MetaCyc_GJED_462_MONOMER or MetaCyc_GJED_851_MONOMER or MetaCyc_GJED_2821_MONOMER or MetaCyc_GJED_2961_MONOMER or MetaCyc_GJED_2977_MONOMER or MetaCyc_GJED_2997_MONOMER or MetaCyc_GJED_3011_MONOMER or MetaCyc_GJED_3017_MONOMER

485. MNXR19791_i, EC 3.2.1.74
   beta-D-glucose + a 1,4-β-D-glucan <-> a 1,4-β-D-glucan  (intracellular)
   Genes: MetaCyc_GJED_83_MONOMER

486. MNXR63104_i, EC 3.2.1.21
   H2O + neolinustatin <-> beta-D-glucose + lotaustralin  (intracellular)
   Genes: MetaCyc_GJED_83_MONOMER

487. MNXR23025_i, EC 3.2.1.21
   H2O + cis-beta-D-glucosyl-2-hydroxycinnamate <-> beta-D-glucose + cis-2-coumarate  (intracellular)
   Genes: MetaCyc_GJED_83_MONOMER

488. cellobiose glucohydrolase, EC 3.2.1.108, 3.2.1.21, 3.2.1.74
   2 beta-D-glucose <-> beta-cellobiose + H2O  (intracellular)
   Genes: MetaCyc_GJED_83_MONOMER

489. MNXR63103_i, EC 3.2.1.21
   H2O + linustatin <-> beta-D-glucose + linamarin  (intracellular)
   Genes: MetaCyc_GJED_83_MONOMER

490. MNXR49061_i, EC 3.2.1.21
   beta-D-glucose + a non glucosylated glucose acceptor <-> beta-D-glucoside + H2O  (intracellular)
   Genes: MetaCyc_GJED_83_MONOMER

491. MNXR19759_i, EC 3.2.1.26
   beta-D-fructofuranose + beta-D-glucose 6-phosphate(2-) <-> sucrose 6(F)-phosphate(2-) + H2O  (intracellular)
   Genes: MetaCyc_GJED_1811_MONOMER

492. MNXR63976_i, EC 3.2.1.86
   H2O + methyl β-D-glucoside 6-phosphate <-> methanol + beta-D-glucose 6-phosphate(2-)  (intracellular)
   Genes: MetaCyc_GJED_462_MONOMER or MetaCyc_GJED_851_MONOMER or MetaCyc_GJED_2821_MONOMER or MetaCyc_GJED_2961_MONOMER or MetaCyc_GJED_2977_MONOMER or MetaCyc_GJED_2997_MONOMER or MetaCyc_GJED_3011_MONOMER or MetaCyc_GJED_3017_MONOMER

493. MNXR63935_i, EC 2.5.1.75
   Dimethylallyl diphosphate + polynucleotide <-> diphosphate(3-) + a tRNA containing N6-dimethylallyladenosine  (intracellular)
   Genes: MetaCyc_GJED_1938_MONOMER

494. MNXR21687_i, EC 2.4.2.1
   5'-deoxy-5'-fluoroadenosine + phosphate <-> 5-fluoro-5-deoxy-D-ribose-1-phosphate + adenine  (intracellular)
   Genes: MetaCyc_GJED_1170_MONOMER

495. MNXR21688_i, EC 5.3.1.-
   5-fluoro-5-deoxy-D-ribose-1-phosphate <-> 5-fluoro-5-deoxy-d-ribulose-1-phosphate  (intracellular)

496. MNXR21689_i
   fluoroacetaldehyde + glycerone phosphate <-> 5-fluoro-5-deoxy-d-ribulose-1-phosphate  (intracellular)

497. MNXR21667_i, EC 2.4.2.1
   5'-chloro-5'-deoxyadenosine + phosphate <-> 5-chloro-5-deoxyribose 1-phosphate + adenine  (intracellular)
   Genes: MetaCyc_GJED_1170_MONOMER

498. MNXR37816_i, EC 2.1.1.131
   H(+) + S-adenosyl-L-methionine + cobalt-precorrin-3 <-> S-adenosyl-L-homocysteine + cobalt-precorrin-4  (intracellular)
   Genes: MetaCyc_GJED_3294_MONOMER

499. MNXR37817_i, EC 2.1.1.133
   S-adenosyl-L-homocysteine + cobalt-precorrin-5A <-> S-adenosyl-L-methionine + cobalt-precorrin-4  (intracellular)
   Genes: MetaCyc_GJED_3296_MONOMER

500. MNXR37815_i, EC 2.1.1.151
   H(+) + S-adenosyl-L-homocysteine + cobalt-precorrin-3 <-> S-adenosyl-L-methionine + cobalt-precorrin-2  (intracellular)
   Genes: MetaCyc_GJED_3292_MONOMER

501. MNXR49698_i, EC 2.1.1.-
   S-adenosyl-L-homocysteine + a methylated methyl acceptor <-> S-adenosyl-L-methionine + a demethylated methyl acceptor  (intracellular)

502. S-adenosyl-L-methionine:tRNA 5-methylaminomethyl-2-thiouridine methyltransferase, EC 2.1.1.61
   H(+) + S-adenosyl-L-homocysteine + tRNA containing 5-methylaminomethyl-2-thiouridylate <-> S-adenosyl-L-methionine + a tRNA containing 5-aminomethyl-2-thiouridine  (intracellular)
   Genes: MetaCyc_GJED_1229_MONOMER

503. MNXR57541_i, EC 2.1.1.221
   H(+) + S-adenosyl-L-homocysteine + N1-methylguanine9 in tRNA <-> guanine9 in tRNA + S-adenosyl-L-methionine  (intracellular)
   Genes: MetaCyc_GJED_1204_MONOMER

504. MNXR57540_i, EC 2.1.1.228
   H(+) + S-adenosyl-L-homocysteine + N1-methylguanine37 in tRNA <-> guanine37 in tRNA + S-adenosyl-L-methionine  (intracellular)
   Genes: MetaCyc_GJED_1204_MONOMER

505. S-adenosyl-L-methionine:fluoride adenosyltransferase, EC 2.5.1.63
   5'-deoxy-5'-fluoroadenosine + L-methionine zwitterion <-> S-adenosyl-L-methionine + fluoride  (intracellular)

506. MNXR9218_i, EC 2.1.1.195
   2 H(+) + S-adenosyl-L-homocysteine + cobalt-precorrin-6A <-> S-adenosyl-L-methionine + cobalt-precorrin-5B  (intracellular)
   Genes: MetaCyc_GJED_3299_MONOMER

507. MNXR9226_i, EC 3.7.1.12
   H2O + cobalt-precorrin-5A <-> H(+) + cobalt-precorrin-5B + acetaldehyde  (intracellular)
   Genes: MetaCyc_GJED_3295_MONOMER

508. MNXR63891_i, EC 4.1.2.5
   2-amino-3-hydroxybutanoic acid <-> glycine + acetaldehyde  (intracellular)
   Genes: MetaCyc_GJED_2658_MONOMER or MetaCyc_GJED_2768_MONOMER

509. MNXR19333_i, EC 1.13.12.16
   nitroethane + dioxygen <-> nitrite + acetaldehyde + MNXM9214_i  (intracellular)
   Genes: MetaCyc_GJED_2067_MONOMER

510. fluoroacetaldehyde:L-threonine aldehydetransferase, EC 2.2.1.8
   4-fluoro-L-threonine zwitterion + acetaldehyde <-> L-threonine zwitterion + fluoroacetaldehyde  (intracellular)

511. fluoroacetaldehyde:NAD+ oxidoreductase, EC 1.2.1.69
   H2O + fluoroacetaldehyde + NAD(+) <-> 2 H(+) + NADH(2-) + fluoroacetate  (intracellular)

512. MNXR22917_i, EC 1.8.1.4
   H(+) + NADH(2-) + a [2-oxoglutarate dehydrogenase E2 protein] N6-lipoyl-L-lysine <-> a [2-oxoglutarate dehydrogenase E2 protein] N6-dihydrolipoyl-L-lysine + NAD(+)  (intracellular)

513. MNXR26379_i, EC 1.17.1.4
   2 H(+) + NADH(2-) + urate <-> 9H-xanthine + H2O + NAD(+)  (intracellular)
   Genes: MetaCyc_GJED_2034_MONOMER

514. MNXR23934_i, EC 1.3.1.9
   H(+) + NADH(2-) + a trans-octadec-2-enoyl-[acp] <-> a stearoyl-[acp] + NAD(+)  (intracellular)

515. MNXR62675_i, EC 1.2.1.-
   H(+) + NADH(2-) + propanoyl-CoA <-> CoA + NAD(+) + propanal  (intracellular)
   Genes: MetaCyc_GJED_2843_MONOMER

516. MNXR62049_i, EC 1.9.6.1
   nitrite + ferricytochrome <-> nitrate + ferrocytochrome  (intracellular)

517. L-threo-3-Phenylserine benzaldehyde-lyase (glycine-forming), EC 4.1.2.26
   glycine + benzaldehyde <-> L-threo-3-phenylserine zwitterion  (intracellular)
   Genes: MetaCyc_GJED_2518_MONOMER

518. MNXR21263_i, EC 3.4.22.71
   a pentaglycine cross-bridge of peptidoglycan + a protein with NXTN motif <-> a protein with NXTN + glycine  (intracellular)
   Genes: MetaCyc_GJED_2647_MONOMER

519. MNXR24845_i, EC 2.1.1.33
   S-adenosyl-L-homocysteine + N7-methylguanine46 in tRNA <-> guanine46 in tRNA + S-adenosyl-L-methionine  (intracellular)
   Genes: MetaCyc_GJED_1905_MONOMER

520. MNXR64198_i
   thioredoxin <-> thioredoxin disulfide + 2 e(-)  (intracellular)

521. MNXR61742_i, EC 3.4.11.15, 3.4.11.20, 3.4.11.21, 3.4.11.3, 3.4.11.6, 3.4.18.1, 3.4.21.-, 3.4.21.1, 3.4.21.10, 3.4.21.100, 3.4.21.102, 3.4.21.103, 3.4.21.106, 3.4.21.107, 3.4.21.108, 3.4.21.109, 3.4.21.112, 3.4.21.117, 3.4.21.118, 3.4.21.12, 3.4.21.19, 3.4.21.2, 3.4.21.20, 3.4.21.25, 3.4.21.26, 3.4.21.3, 3.4.21.34, 3.4.21.35, 3.4.21.36, 3.4.21.37, 3.4.21.39, 3.4.21.4, 3.4.21.48, 3.4.21.49, 3.4.21.50, 3.4.21.53, 3.4.21.57, 3.4.21.59, 3.4.21.61, 3.4.21.62, 3.4.21.63, 3.4.21.64, 3.4.21.65, 3.4.21.66, 3.4.21.67, 3.4.21.70, 3.4.21.71, 3.4.21.76, 3.4.21.78, 3.4.21.79, 3.4.21.80, 3.4.21.81, 3.4.21.82, 3.4.21.90, 3.4.21.91, 3.4.21.92, 3.4.21.93, 3.4.21.94, 3.4.21.96, 3.4.21.97, 3.4.21.99, 3.4.22.1, 3.4.22.10, 3.4.22.15, 3.4.22.16, 3.4.22.2, 3.4.22.25, 3.4.22.27, 3.4.22.3, 3.4.22.30, 3.4.22.31, 3.4.22.32, 3.4.22.33, 3.4.22.34, 3.4.22.35, 3.4.22.37, 3.4.22.38, 3.4.22.39, 3.4.22.41, 3.4.22.42, 3.4.22.43, 3.4.22.44, 3.4.22.46, 3.4.22.47, 3.4.22.48, 3.4.22.50, 3.4.22.51, 3.4.22.52, 3.4.22.6, 3.4.22.67, 3.4.22.7, 3.4.22.8, 3.4.23.1, 3.4.23.12, 3.4.23.16, 3.4.23.18, 3.4.23.19, 3.4.23.2, 3.4.23.20, 3.4.23.21, 3.4.23.22, 3.4.23.23, 3.4.23.24, 3.4.23.25, 3.4.23.26, 3.4.23.28, 3.4.23.29, 3.4.23.3, 3.4.23.30, 3.4.23.31, 3.4.23.32, 3.4.23.34, 3.4.23.40, 3.4.23.41, 3.4.23.42, 3.4.23.44, 3.4.23.47, 3.4.23.49, 3.4.23.5, 3.4.24.1, 3.4.24.11, 3.4.24.12, 3.4.24.15, 3.4.24.17, 3.4.24.18, 3.4.24.20, 3.4.24.21, 3.4.24.22, 3.4.24.23, 3.4.24.24, 3.4.24.25, 3.4.24.26, 3.4.24.27, 3.4.24.28, 3.4.24.29, 3.4.24.30, 3.4.24.31, 3.4.24.33, 3.4.24.34, 3.4.24.35, 3.4.24.36, 3.4.24.37, 3.4.24.38, 3.4.24.39, 3.4.24.40, 3.4.24.41, 3.4.24.42, 3.4.24.43, 3.4.24.44, 3.4.24.45, 3.4.24.46, 3.4.24.47, 3.4.24.48, 3.4.24.49, 3.4.24.50, 3.4.24.51, 3.4.24.52, 3.4.24.53, 3.4.24.54, 3.4.24.6, 3.4.24.60, 3.4.24.61, 3.4.24.62, 3.4.24.63, 3.4.24.65, 3.4.24.66, 3.4.24.67, 3.4.24.69, 3.4.24.72, 3.4.24.73, 3.4.24.74, 3.4.24.78, 3.4.24.81, 3.4.24.83, 3.4.24.85, 3.4.25.1, 5.3.4.1
   protein polypeptide chain <-> a peptide  (intracellular)
   Genes: MetaCyc_GJED_731_MONOMER or MetaCyc_GJED_1174_MONOMER or MetaCyc_GJED_2076_MONOMER or MetaCyc_GJED_3188_MONOMER or MetaCyc_GJED_3246_MONOMER or MetaCyc_GJED_77_MONOMER or MetaCyc_GJED_1641_MONOMER or MetaCyc_GJED_3155_MONOMER or MetaCyc_GJED_3205_MONOMER or MetaCyc_GJED_3173_MONOMER

522. MNXR61807_i, EC 3.4.24.-, 3.4.24.55, 3.4.24.76, 3.4.24.77
   H2O + protein polypeptide chain <-> a peptide  (intracellular)
   Genes: MetaCyc_GJED_731_MONOMER or MetaCyc_GJED_1174_MONOMER or MetaCyc_GJED_2076_MONOMER or MetaCyc_GJED_3188_MONOMER or MetaCyc_GJED_3246_MONOMER

523. MNXR61783_i, EC 3.4.21.83, 3.4.24.16, 3.4.24.70
   oligopeptide <-> a peptide  (intracellular)
   Genes: MetaCyc_GJED_731_MONOMER or MetaCyc_GJED_1174_MONOMER or MetaCyc_GJED_2076_MONOMER or MetaCyc_GJED_3188_MONOMER or MetaCyc_GJED_3246_MONOMER or MetaCyc_GJED_3374_MONOMER

524. MNXR61767_i, EC 3.4.19.3, 3.4.19.6
   H2O + a 5-oxoprolyl-peptide <-> a peptide + 5-oxo-L-prolinate  (intracellular)
   Genes: MetaCyc_GJED_1684_MONOMER

525. MNXR61747_i, EC 3.4.11.5
   L-proline + a peptide <-> a L-prolyl peptide + H2O  (intracellular)
   Genes: MetaCyc_GJED_2919_MONOMER

526. MNXR61958_i, EC 2.3.2.2
   5-L-glutamyl amino acid + a peptide <-> a (5-L-glutamyl)-L-peptide + an L-amino acid  (intracellular)
   Genes: MetaCyc_GJED_1491_MONOMER

527. MNXR61746_i, EC 3.4.11.4
   H2O + tripeptide <-> an L-amino acid + dipeptide  (intracellular)
   Genes: MetaCyc_GJED_1009_MONOMER

528. MNXR36926_i, EC 3.4.13.9
   L-proline + an L-amino acid <-> a dipeptide with proline at carboxy terminal + H2O  (intracellular)
   Genes: MetaCyc_GJED_2276_MONOMER or MetaCyc_GJED_2418_MONOMER

529. MNXR61741_i, EC 3.4.11.-, 3.4.11.13, 3.4.11.22, 3.4.11.23
   H2O + protein polypeptide chain <-> an L-amino acid + a peptide  (intracellular)
   Genes: MetaCyc_GJED_436_MONOMER or MetaCyc_GJED_1038_MONOMER or MetaCyc_GJED_3484_MONOMER

530. MNXR61739_i, EC 3.4.11.1, 3.4.11.14, 3.4.11.16, 3.4.11.9, 3.4.16.5, 3.4.17.1, 3.4.17.18, 3.4.17.19
   H2O + a peptide <-> an L-amino acid + a peptide  (intracellular)
   Genes: MetaCyc_GJED_436_MONOMER or MetaCyc_GJED_1038_MONOMER or MetaCyc_GJED_1248_MONOMER or MetaCyc_GJED_3484_MONOMER

531. MNXR61786_i, EC 3.4.21.89
   H2O + a peptide with a leader sequence <-> a leader sequence + a peptide  (intracellular)
   Genes: MetaCyc_GJED_581_MONOMER or MetaCyc_GJED_1280_MONOMER